Pathway: Biosynthesis of secondary metabolites - Mycolicibacillus parakoreensis (part 1 of 2)
KEGG pathway mpak01110
Organism: Mycolicibacillus parakoreensis (Prokaryotes > Bacteria > Actinomycetota > Mycolicibacillus)
The steps and any description are KEGG's general ones. This genome's genes are matched to them by orthology.
Only part of this genome's gene assignments is listed here.
Class: Pathway map

## Valine/isoleucine biosynthesis, pyruvate => valine / 2-oxobutanoate => isoleucine (module M00019, complete in this genome)
(1) Pyruvate <=> (S)-2-Acetolactate. (S)-2-Acetolactate + CO2 <=> 2 Pyruvate (R00226, EC 2.2.1.6). Catalysed by acetolactate synthase I/II/III large subunit: MIU77_06515, MIU77_10165, MIU77_12810; acetolactate synthase I/III small subunit: ilvN (MIU77_12805).
(2) (S)-2-Acetolactate <=> 3-Hydroxy-3-methyl-2-oxobutanoic acid (R05071, EC 1.1.1.86). Catalysed by ketol-acid reductoisomerase: ilvC (MIU77_12800).
(3) 3-Hydroxy-3-methyl-2-oxobutanoic acid <=> (R)-2,3-Dihydroxy-3-methylbutanoate. (R)-2,3-Dihydroxy-3-methylbutanoate + NADP+ <=> 3-Hydroxy-3-methyl-2-oxobutanoic acid + NADPH + H+ (R04440, EC 1.1.1.86). Catalysed by ketol-acid reductoisomerase: ilvC.
  Alternative to steps 2-3: (S)-2-Acetolactate => (R)-2,3-Dihydroxy-3-methylbutanoate. (R)-2,3-Dihydroxy-3-methylbutanoate + NADP+ <=> (S)-2-Acetolactate + NADPH + H+ (R04439, EC 1.1.1.86). Catalysed by ketol-acid reductoisomerase: ilvC.
(4) (R)-2,3-Dihydroxy-3-methylbutanoate <=> 3-Methyl-2-oxobutanoic acid. (R)-2,3-Dihydroxy-3-methylbutanoate <=> 3-Methyl-2-oxobutanoic acid + H2O (R04441, EC 4.2.1.9). Catalysed by dihydroxy-acid dehydratase: ilvD (MIU77_17885).
(5) 3-Methyl-2-oxobutanoic acid <=> L-Valine. L-Valine + 2-Oxoglutarate <=> 3-Methyl-2-oxobutanoic acid + L-Glutamate (R01214, EC 2.6.1.42). Catalysed by branched-chain amino acid aminotransferase: MIU77_06825.
(6) New starting compound: 2-Oxobutanoate <=> (S)-2-Aceto-2-hydroxybutanoate. Pyruvate + 2-Oxobutanoate <=> (S)-2-Aceto-2-hydroxybutanoate + CO2 (R08648, EC 2.2.1.6). Catalysed by acetolactate synthase I/II/III large subunit: MIU77_06515, MIU77_10165, MIU77_12810; acetolactate synthase I/III small subunit: ilvN.
(7) (S)-2-Aceto-2-hydroxybutanoate <=> (R)-3-Hydroxy-3-methyl-2-oxopentanoate (R05069, EC 1.1.1.86). Catalysed by ketol-acid reductoisomerase: ilvC.
(8) (R)-3-Hydroxy-3-methyl-2-oxopentanoate <=> (R)-2,3-Dihydroxy-3-methylpentanoate. (R)-2,3-Dihydroxy-3-methylpentanoate + NADP+ <=> (R)-3-Hydroxy-3-methyl-2-oxopentanoate + NADPH + H+ (R05068, EC 1.1.1.86). Catalysed by ketol-acid reductoisomerase: ilvC.
(9) (R)-2,3-Dihydroxy-3-methylpentanoate <=> (S)-3-Methyl-2-oxopentanoic acid. (R)-2,3-Dihydroxy-3-methylpentanoate <=> (S)-3-Methyl-2-oxopentanoic acid + H2O (R05070, EC 4.2.1.9). Catalysed by dihydroxy-acid dehydratase: ilvD.
(10) (S)-3-Methyl-2-oxopentanoic acid <=> L-Isoleucine. L-Isoleucine + 2-Oxoglutarate <=> (S)-3-Methyl-2-oxopentanoic acid + L-Glutamate (R02199, EC 2.6.1.42). Catalysed by branched-chain amino acid aminotransferase: MIU77_06825.

## Histidine biosynthesis, PRPP => histidine (module M00026, complete in this genome)
(1) 5-Phospho-alpha-D-ribose 1-diphosphate <=> 1-(5-Phospho-D-ribosyl)-ATP. 1-(5-Phospho-D-ribosyl)-ATP + Diphosphate <=> ATP + 5-Phospho-alpha-D-ribose 1-diphosphate (R01071, EC 2.4.2.17). Catalysed by ATP phosphoribosyltransferase: hisG (MIU77_07510).
(2) 1-(5-Phospho-D-ribosyl)-ATP <=> Phosphoribosyl-AMP. Reaction R04035.
(3) Phosphoribosyl-AMP <=> 5-(5-Phospho-D-ribosylaminoformimino)-1-(5-phosphoribosyl)-imidazole-4-carboxamide. Phosphoribosyl-AMP + H2O <=> 5-(5-Phospho-D-ribosylaminoformimino)-1-(5-phosphoribosyl)-imidazole-4-carboxamide (R04037, EC 3.5.4.19). Catalysed by phosphoribosyl-AMP cyclohydrolase: hisI (MIU77_09100).
(4) 5-(5-Phospho-D-ribosylaminoformimino)-1-(5-phosphoribosyl)-imidazole-4-carboxamide <=> N-(5'-Phospho-D-1'-ribulosylformimino)-5-amino-1-(5''-phospho-D-ribosyl)-4-imidazolecarboxamide (R04640, EC 5.3.1.16). Catalysed by phosphoribosyl isomerase A: priA (MIU77_09115).
(5) N-(5'-Phospho-D-1'-ribulosylformimino)-5-amino-1-(5''-phospho-D-ribosyl)-4-imidazolecarboxamide <=> D-erythro-1-(Imidazol-4-yl)glycerol 3-phosphate. N-(5'-Phospho-D-1'-ribulosylformimino)-5-amino-1-(5''-phospho-D-ribosyl)-4-imidazolecarboxamide + L-Glutamine <=> D-erythro-1-(Imidazol-4-yl)glycerol 3-phosphate + 1-(5'-Phosphoribosyl)-5-amino-4-imidazolecarboxamide + L-Glutamate (R04558, EC 4.3.2.10). Catalysed by imidazole glycerol-phosphate synthase subunit HisF: hisF (MIU77_09105); imidazole glycerol-phosphate synthase subunit HisH: hisH (MIU77_09120).
(6) D-erythro-1-(Imidazol-4-yl)glycerol 3-phosphate <=> 3-(Imidazol-4-yl)-2-oxopropyl phosphate. D-erythro-1-(Imidazol-4-yl)glycerol 3-phosphate <=> 3-(Imidazol-4-yl)-2-oxopropyl phosphate + H2O (R03457, EC 4.2.1.19). Catalysed by imidazoleglycerol-phosphate dehydratase: hisB (MIU77_09125).
(7) 3-(Imidazol-4-yl)-2-oxopropyl phosphate <=> L-Histidinol phosphate. L-Histidinol phosphate + 2-Oxoglutarate <=> 3-(Imidazol-4-yl)-2-oxopropyl phosphate + L-Glutamate (R03243, EC 2.6.1.9). Catalysed by histidinol-phosphate aminotransferase: hisC (MIU77_01245), cobC (MIU77_06670), MIU77_09130.
(8) L-Histidinol phosphate <=> L-Histidinol. L-Histidinol phosphate + H2O <=> L-Histidinol + Orthophosphate (R03013, EC 3.1.3.15). Catalysed by histidinol-phosphatase: hisN (MIU77_13345).
(9) L-Histidinol <=> L-Histidinal. L-Histidinol + NAD+ <=> L-Histidinal + NADH + H+ (R03012, EC 1.1.1.23). Catalysed by histidinol dehydrogenase: hisD (MIU77_09135).
(10) L-Histidinal <=> L-Histidine. L-Histidinal + H2O + NAD+ <=> L-Histidine + NADH + H+ (R01163, EC 1.1.1.23). Catalysed by histidinol dehydrogenase: hisD.

## Threonine biosynthesis, aspartate => homoserine => threonine (module M00018, complete in this genome)
(1) L-Aspartate <=> 4-Phospho-L-aspartate. ATP + L-Aspartate <=> ADP + 4-Phospho-L-aspartate (R00480, EC 2.7.2.4). Catalysed by aspartate kinase: MIU77_00630.
(2) 4-Phospho-L-aspartate <=> L-Aspartate 4-semialdehyde. L-Aspartate 4-semialdehyde + Orthophosphate + NADP+ <=> 4-Phospho-L-aspartate + NADPH + H+ (R02291, EC 1.2.1.11). Catalysed by aspartate-semialdehyde dehydrogenase: MIU77_00625.
(3) L-Aspartate 4-semialdehyde <=> L-Homoserine. L-Homoserine + NAD+ <=> L-Aspartate 4-semialdehyde + NADH + H+ (R01773, EC 1.1.1.3). Catalysed by homoserine dehydrogenase: MIU77_05030. Alternatively: L-Homoserine + NADP+ <=> L-Aspartate 4-semialdehyde + NADPH + H+ (R01775, EC 1.1.1.3). Catalysed by homoserine dehydrogenase: MIU77_05030.
(4) L-Homoserine <=> O-Phospho-L-homoserine. ATP + L-Homoserine <=> ADP + O-Phospho-L-homoserine (R01771, EC 2.7.1.39). Catalysed by homoserine kinase: thrB (MIU77_05040).
(5) O-Phospho-L-homoserine <=> L-Threonine. O-Phospho-L-homoserine + H2O <=> L-Threonine + Orthophosphate (R01466, EC 4.2.3.1). Catalysed by threonine synthase: thrC (MIU77_05035).

## Leucine biosynthesis, 2-oxoisovalerate => 2-oxoisocaproate (module M00432, complete in this genome)
(1) 3-Methyl-2-oxobutanoic acid + Acetyl-CoA <=> alpha-Isopropylmalate. alpha-Isopropylmalate + CoA <=> Acetyl-CoA + 3-Methyl-2-oxobutanoic acid + H2O (R01213, EC 2.3.3.13). Catalysed by 2-isopropylmalate synthase: leuA (MIU77_00635).
(2) alpha-Isopropylmalate <=> (2R,3S)-3-Isopropylmalate. alpha-Isopropylmalate <=> 2-Isopropylmaleate + H2O (R03968, EC 4.2.1.33). Catalysed by 3-isopropylmalate/(R)-2-methylmalate dehydratase large subunit: leuC (MIU77_12725); 3-isopropylmalate/(R)-2-methylmalate dehydratase small subunit: leuD (MIU77_12720). Then: (2R,3S)-3-Isopropylmalate <=> 2-Isopropylmaleate + H2O (R04001, EC 4.2.1.33). Catalysed by 3-isopropylmalate/(R)-2-methylmalate dehydratase large subunit: leuC; 3-isopropylmalate/(R)-2-methylmalate dehydratase small subunit: leuD.
(3) (2R,3S)-3-Isopropylmalate => 4-Methyl-2-oxopentanoate. (2R,3S)-3-Isopropylmalate + NAD+ <=> (2S)-2-Isopropyl-3-oxosuccinate + NADH + H+ (R04426, EC 1.1.1.85). Catalysed by 3-isopropylmalate dehydrogenase: MIU77_12780. Then: 4-Methyl-2-oxopentanoate + CO2 <=> (2S)-2-Isopropyl-3-oxosuccinate (R01652). Non-enzymatic.

## dTDP-L-Rha biosynthesis, Glc-1P => dTDP-L-Rha (module M00793, complete in this genome)
(1) D-Glucose 1-phosphate <=> dTDP-glucose. dTTP + D-Glucose 1-phosphate <=> Diphosphate + dTDP-glucose (R02328, EC 2.7.7.24). Catalysed by glucose-1-phosphate thymidylyltransferase: rfbA (MIU77_17215).
(2) dTDP-glucose <=> dTDP-4-oxo-6-deoxy-D-glucose. dTDP-glucose <=> dTDP-4-oxo-6-deoxy-D-glucose + H2O (R06513, EC 4.2.1.46). Catalysed by dTDP-glucose 4,6-dehydratase: rfbB (MIU77_14815).
(3) dTDP-4-oxo-6-deoxy-D-glucose <=> dTDP-4-dehydro-beta-L-rhamnose (R06514, EC 5.1.3.13). Catalysed by dTDP-4-dehydrorhamnose 3,5-epimerase: rfbC (MIU77_14820).
(4) dTDP-4-dehydro-beta-L-rhamnose <=> dTDP-L-rhamnose. dTDP-L-rhamnose + NADP+ <=> dTDP-4-dehydro-beta-L-rhamnose + NADPH + H+ (R02777, EC 1.1.1.133). Catalysed by dTDP-4-dehydrorhamnose reductase: rfbD (MIU77_14000).

## C5 isoprenoid biosynthesis, non-mevalonate pathway (module M00096, partly present)
(1) D-Glyceraldehyde 3-phosphate + Pyruvate <=> 1-Deoxy-D-xylulose 5-phosphate. Pyruvate + D-Glyceraldehyde 3-phosphate <=> 1-Deoxy-D-xylulose 5-phosphate + CO2 (R05636, EC 2.2.1.7). Catalysed by 1-deoxy-D-xylulose-5-phosphate synthase: dxs (MIU77_11605).
(2) 1-Deoxy-D-xylulose 5-phosphate <=> 2-C-Methyl-D-erythritol 4-phosphate. 2-C-Methyl-D-erythritol 4-phosphate + NADP+ <=> 1-Deoxy-D-xylulose 5-phosphate + NADPH + H+ (R05688, EC 1.1.1.267). Catalysed by 1-deoxy-D-xylulose-5-phosphate reductoisomerase: dxr (MIU77_12370).
(3) 2-C-Methyl-D-erythritol 4-phosphate <=> 4-(Cytidine 5'-diphospho)-2-C-methyl-D-erythritol. 2-C-Methyl-D-erythritol 4-phosphate + CTP <=> 4-(Cytidine 5'-diphospho)-2-C-methyl-D-erythritol + Diphosphate (R05633, EC 2.7.7.60). Catalysed by 2-C-methyl-D-erythritol 4-phosphate cytidylyltransferase: ispD (MIU77_01920).
(4) 4-(Cytidine 5'-diphospho)-2-C-methyl-D-erythritol <=> 2-Phospho-4-(cytidine 5'-diphospho)-2-C-methyl-D-erythritol. 4-(Cytidine 5'-diphospho)-2-C-methyl-D-erythritol + ATP <=> 2-Phospho-4-(cytidine 5'-diphospho)-2-C-methyl-D-erythritol + ADP (R05634, EC 2.7.1.148). Catalysed by 4-diphosphocytidyl-2-C-methyl-D-erythritol kinase: MIU77_03860.
(5) 2-Phospho-4-(cytidine 5'-diphospho)-2-C-methyl-D-erythritol <=> 2-C-Methyl-D-erythritol 2,4-cyclodiphosphate. 2-Phospho-4-(cytidine 5'-diphospho)-2-C-methyl-D-erythritol <=> 2-C-Methyl-D-erythritol 2,4-cyclodiphosphate + CMP (R05637, EC 4.6.1.12). Catalysed by 2-C-methyl-D-erythritol 2,4-cyclodiphosphate synthase: ispF (MIU77_01925).
(6) 2-C-Methyl-D-erythritol 2,4-cyclodiphosphate <=> 1-Hydroxy-2-methyl-2-butenyl 4-diphosphate. 2-C-Methyl-D-erythritol 2,4-cyclodiphosphate + 2 Reduced ferredoxin <=> 1-Hydroxy-2-methyl-2-butenyl 4-diphosphate + H2O + 2 Oxidized ferredoxin (R08689, EC 1.17.7.1). Catalysed by (E)-4-hydroxy-3-methylbut-2-enyl-diphosphate synthase: ispG (MIU77_12360). Alternatively: 1-Hydroxy-2-methyl-2-butenyl 4-diphosphate + H2O + Oxidized flavodoxin <=> 2-C-Methyl-D-erythritol 2,4-cyclodiphosphate + Reduced flavodoxin (R10859, EC 1.17.7.3). Catalysed by (E)-4-hydroxy-3-methylbut-2-enyl-diphosphate synthase: ispG.
(7) 1-Hydroxy-2-methyl-2-butenyl 4-diphosphate <=> Isopentenyl diphosphate. Reaction R05884.
(8) Isopentenyl diphosphate <=> Dimethylallyl diphosphate. Reaction R01123.

## Tryptophan biosynthesis, chorismate => tryptophan (module M00023, partly present)
(1) Chorismate <=> Anthranilate. Chorismate + Ammonia <=> Anthranilate + Pyruvate + H2O (R00985, EC 4.1.3.27). Catalysed by anthranilate synthase component I: MIU77_09085. Alternatively: Chorismate + L-Glutamine <=> Anthranilate + Pyruvate + L-Glutamate (R00986, EC 4.1.3.27). Catalysed by anthranilate synthase component I: MIU77_09085.
(2) Anthranilate <=> N-(5-Phospho-D-ribosyl)anthranilate. N-(5-Phospho-D-ribosyl)anthranilate + Diphosphate <=> Anthranilate + 5-Phospho-alpha-D-ribose 1-diphosphate (R01073, EC 2.4.2.18). Catalysed by anthranilate phosphoribosyltransferase: trpD (MIU77_06930).
(3) N-(5-Phospho-D-ribosyl)anthranilate <=> 1-(2-Carboxyphenylamino)-1-deoxy-D-ribulose 5-phosphate (R03509, EC 5.3.1.24). Catalysed by phosphoribosyl isomerase A: priA.
(4) 1-(2-Carboxyphenylamino)-1-deoxy-D-ribulose 5-phosphate <=> Indoleglycerol phosphate. 1-(2-Carboxyphenylamino)-1-deoxy-D-ribulose 5-phosphate <=> Indoleglycerol phosphate + CO2 + H2O (R03508, EC 4.1.1.48). Catalysed by indole-3-glycerol phosphate synthase: trpC (MIU77_09075).
(5) Indoleglycerol phosphate <=> L-Tryptophan. L-Serine + Indoleglycerol phosphate <=> L-Tryptophan + D-Glyceraldehyde 3-phosphate + H2O (R02722, EC 4.2.1.20). Catalysed by tryptophan synthase alpha chain: trpA (MIU77_09065); tryptophan synthase beta chain: trpB (MIU77_09070).

## Siroheme biosynthesis, glutamyl-tRNA => siroheme (module M00846, partly present)
(1) L-Glutamyl-tRNA(Glu) <=> (S)-4-Amino-5-oxopentanoate. Reaction R04109.
(2) (S)-4-Amino-5-oxopentanoate <=> 5-Aminolevulinate. 5-Aminolevulinate <=> (S)-4-Amino-5-oxopentanoate (R02272, EC 5.4.3.8). Catalysed by glutamate-1-semialdehyde 2,1-aminomutase: hemL (MIU77_15965).
(3) 5-Aminolevulinate <=> Porphobilinogen. 2 5-Aminolevulinate <=> Porphobilinogen + 2 H2O (R00036, EC 4.2.1.24). Catalysed by porphobilinogen synthase: hemB (MIU77_16020).
(4) Porphobilinogen <=> Hydroxymethylbilane. 4 Porphobilinogen + H2O <=> Hydroxymethylbilane + 4 Ammonia (R00084, EC 2.5.1.61). Catalysed by hydroxymethylbilane synthase: hemC (MIU77_16030).
(5) Hydroxymethylbilane <=> Uroporphyrinogen III. Reaction R03165.
(6) Uroporphyrinogen III <=> Precorrin 2. 2 S-Adenosyl-L-methionine + Uroporphyrinogen III <=> 2 S-Adenosyl-L-homocysteine + Precorrin 2 (R03194, EC 2.1.1.107). Catalysed by uroporphyrin-III C-methyltransferase / precorrin-2 dehydrogenase / sirohydrochlorin ferrochelatase: cobA (MIU77_12185).
(7) Precorrin 2 <=> Sirohydrochlorin. Precorrin 2 + NAD+ <=> Sirohydrochlorin + NADH + H+ (R03947, EC 1.3.1.76). Catalysed by uroporphyrin-III C-methyltransferase / precorrin-2 dehydrogenase / sirohydrochlorin ferrochelatase: cobA.
(8) Sirohydrochlorin <=> Siroheme. Siroheme + 2 H+ <=> Fe2+ + Sirohydrochlorin (R02864, EC 4.99.1.4). Catalysed by uroporphyrin-III C-methyltransferase / precorrin-2 dehydrogenase / sirohydrochlorin ferrochelatase: cobA.

## Shikimate pathway, phosphoenolpyruvate + erythrose-4P => chorismate (module M00022, partly present)
(1) Phosphoenolpyruvate + D-Erythrose 4-phosphate <=> 2-Dehydro-3-deoxy-D-arabino-heptonate 7-phosphate. Phosphoenolpyruvate + D-Erythrose 4-phosphate + H2O <=> 2-Dehydro-3-deoxy-D-arabino-heptonate 7-phosphate + Orthophosphate (R01826, EC 2.5.1.54). Catalysed by 3-deoxy-7-phosphoheptulonate synthase: MIU77_07005.
(2) 2-Dehydro-3-deoxy-D-arabino-heptonate 7-phosphate <=> 3-Dehydroquinate. 2-Dehydro-3-deoxy-D-arabino-heptonate 7-phosphate <=> 3-Dehydroquinate + Orthophosphate (R03083, EC 4.2.3.4). Catalysed by 3-dehydroquinate synthase: aroB (MIU77_09860).
(3) 3-Dehydroquinate <=> 3-Dehydroshikimate. 3-Dehydroquinate <=> 3-Dehydroshikimate + H2O (R03084, EC 4.2.1.10). Catalysed by 3-dehydroquinate dehydratase II: aroQ (MIU77_09855).
(4) 3-Dehydroshikimate <=> Shikimate. Reaction R02413.
(5) Shikimate <=> Shikimate 3-phosphate. Reaction R02412.
(6) Shikimate 3-phosphate <=> 5-O-(1-Carboxyvinyl)-3-phosphoshikimate. Phosphoenolpyruvate + Shikimate 3-phosphate <=> Orthophosphate + 5-O-(1-Carboxyvinyl)-3-phosphoshikimate (R03460, EC 2.5.1.19). Catalysed by 3-phosphoshikimate 1-carboxyvinyltransferase: aroA (MIU77_13805).
(7) 5-O-(1-Carboxyvinyl)-3-phosphoshikimate <=> Chorismate. 5-O-(1-Carboxyvinyl)-3-phosphoshikimate <=> Chorismate + Orthophosphate (R01714, EC 4.2.3.5). Catalysed by chorismate synthase: aroC (MIU77_09870).

## Glyoxylate cycle (module M00012, partly present)
(1) Acetyl-CoA + Oxaloacetate <=> Citrate. Citrate + CoA <=> Acetyl-CoA + H2O + Oxaloacetate (R00351, EC 2.3.3.1). Catalysed by citrate synthase: MIU77_03270.
(2) Citrate <=> cis-Aconitate. Citrate <=> cis-Aconitate + H2O (R01325, EC 4.2.1.3). Catalysed by aconitate hydratase A / 2-methylisocitrate dehydratase: MIU77_13240.
(3) cis-Aconitate <=> Isocitrate. Isocitrate <=> cis-Aconitate + H2O (R01900, EC 4.2.1.3). Catalysed by aconitate hydratase A / 2-methylisocitrate dehydratase: MIU77_13240.
(4) Isocitrate <=> Glyoxylate. Isocitrate <=> Succinate + Glyoxylate (R00479, EC 4.1.3.1). Catalysed by isocitrate/methylisocitrate lyase: aceA (MIU77_08085), aceA (MIU77_16230).
(5) Acetyl-CoA + Glyoxylate <=> (S)-Malate. (S)-Malate + CoA <=> Acetyl-CoA + H2O + Glyoxylate (R00472, EC 2.3.3.9). Catalysed by malate synthase: MIU77_08405.
(6) (S)-Malate <=> Oxaloacetate. Reaction R00342.

## Heme biosynthesis, plants and bacteria, glutamate => heme (module M00121, partly present)
(1) L-Glutamate <=> L-Glutamyl-tRNA(Glu). tRNA(Glu) + L-Glutamate + ATP <=> L-Glutamyl-tRNA(Glu) + Diphosphate + AMP (R05578, EC 6.1.1.17). Catalysed by glutamyl-tRNA synthetase: gltX (MIU77_12750).
(2) L-Glutamyl-tRNA(Glu) <=> (S)-4-Amino-5-oxopentanoate. Reaction R04109.
(3) (S)-4-Amino-5-oxopentanoate <=> 5-Aminolevulinate. Reaction R02272 (hemL), as in step 2 of module M00846.
(4) 5-Aminolevulinate <=> Porphobilinogen. Reaction R00036 (hemB), as in step 3 of module M00846.
(5) Porphobilinogen <=> Hydroxymethylbilane. Reaction R00084 (hemC), as in step 4 of module M00846.
(6) Hydroxymethylbilane <=> Uroporphyrinogen III. Reaction R03165.
(7) Uroporphyrinogen III <=> Coproporphyrinogen III. Uroporphyrinogen III <=> Coproporphyrinogen III + 4 CO2 (R03197, EC 4.1.1.37). Catalysed by uroporphyrinogen decarboxylase: hemE (MIU77_11590).
(8) Coproporphyrinogen III <=> Protoporphyrinogen IX. Reaction R03220 or R06895.
(9) Protoporphyrinogen IX => Protoporphyrin. Reaction R03222 or R09489 or R12605.
(10) Protoporphyrin <=> Heme. Reaction R00310.

## Trehalose biosynthesis, D-glucose-1P => trehalose (module M00565, partly present)
(1) D-Glucose 1-phosphate <=> ADP-glucose. ATP + D-Glucose 1-phosphate <=> Diphosphate + ADP-glucose (R00948, EC 2.7.7.27). Catalysed by glucose-1-phosphate adenylyltransferase: glgC (MIU77_04685).
(2) ADP-glucose <=> Amylose. Reaction R02421.
(3) Amylose <=> Starch (R02110, EC 2.4.1.18). Catalysed by 1,4-alpha-glucan branching enzyme: glgB (MIU77_08620).
(4) Starch <=> Maltodextrin. Starch + n H2O <=> (n+1) Maltodextrin (R11261, EC 3.2.1.68). Catalysed by isoamylase: glgX (MIU77_09220).
(5) Maltodextrin <=> 1-alpha-D-[(1->4)-alpha-D-Glucosyl](n-1)-alpha-D-glucopyranoside (R01824, EC 5.4.99.15). Catalysed by (1->4)-alpha-D-glucan 1-alpha-D-glucosylmutase: treY (MIU77_09225).
(6) 1-alpha-D-[(1->4)-alpha-D-Glucosyl](n-1)-alpha-D-glucopyranoside <=> alpha,alpha-Trehalose. 1-alpha-D-[(1->4)-alpha-D-Glucosyl](n-1)-alpha-D-glucopyranoside + H2O <=> alpha,alpha-Trehalose + Maltodextrin (R11256, EC 3.2.1.141). Catalysed by maltooligosyltrehalose trehalohydrolase: treZ (MIU77_09230).

## Ornithine-ammonia cycle (module M00978, partly present)
(1) Ammonia <=> L-Glutamine. ATP + L-Glutamate + Ammonia <=> ADP + Orthophosphate + L-Glutamine (R00253, EC 6.3.1.2). Catalysed by glutamine synthetase: glnA (MIU77_06730), glnA (MIU77_06775).
(2) L-Glutamine <=> Carbamoyl phosphate. 2 ATP + L-Glutamine + HCO3- + H2O <=> 2 ADP + Orthophosphate + L-Glutamate + Carbamoyl phosphate (R00575, EC 6.3.5.5). Catalysed by carbamoyl-phosphate synthase large subunit: carB (MIU77_09765); carbamoyl-phosphate synthase small subunit: carA (MIU77_09770).
(3) Carbamoyl phosphate <=> L-Citrulline. Carbamoyl phosphate + L-Ornithine <=> Orthophosphate + L-Citrulline (R01398, EC 2.1.3.3). Catalysed by ornithine carbamoyltransferase: argF (MIU77_08820).
(4) L-Citrulline <=> N-(L-Arginino)succinate. ATP + L-Citrulline + L-Aspartate <=> AMP + Diphosphate + N-(L-Arginino)succinate (R01954, EC 6.3.4.5). Catalysed by argininosuccinate synthase: MIU77_08810.
(5) N-(L-Arginino)succinate <=> L-Arginine. N-(L-Arginino)succinate <=> Fumarate + L-Arginine (R01086, EC 4.3.2.1). Catalysed by argininosuccinate lyase: argH (MIU77_08805).
(6) L-Arginine <=> CO2 + Ammonia. Reaction R13308.

## Lysine biosynthesis, DAP aminotransferase pathway, aspartate => lysine (module M00527, partly present)
(1) L-Aspartate <=> 4-Phospho-L-aspartate. Reaction R00480 (MIU77_00630), as in step 1 of module M00018.
(2) 4-Phospho-L-aspartate <=> L-Aspartate 4-semialdehyde. Reaction R02291 (MIU77_00625), as in step 2 of module M00018.
(3) L-Aspartate 4-semialdehyde <=> (2S,4S)-4-Hydroxy-2,3,4,5-tetrahydrodipicolinate. Reaction R10147.
(4) (2S,4S)-4-Hydroxy-2,3,4,5-tetrahydrodipicolinate <=> 2,3,4,5-Tetrahydrodipicolinate. Reaction R04198 or R04199.
(5) 2,3,4,5-Tetrahydrodipicolinate <=> LL-2,6-Diaminoheptanedioate. Reaction R07613.
(6) LL-2,6-Diaminoheptanedioate <=> meso-2,6-Diaminoheptanedioate (R02735, EC 5.1.1.7). Catalysed by diaminopimelate epimerase: dapF (MIU77_11785).
(7) meso-2,6-Diaminoheptanedioate <=> L-Lysine. meso-2,6-Diaminoheptanedioate <=> L-Lysine + CO2 (R00451, EC 4.1.1.20). Catalysed by diaminopimelate decarboxylase: lysA (MIU77_05025).

## Pantothenate biosynthesis, valine/L-aspartate => pantothenate (module M00119, partly present)
(1) L-Valine <=> 3-Methyl-2-oxobutanoic acid. Reaction R01214 (MIU77_06825), as in step 5 of module M00019.
(2) 3-Methyl-2-oxobutanoic acid <=> 2-Dehydropantoate. 5,10-Methylenetetrahydrofolate + 3-Methyl-2-oxobutanoic acid + H2O <=> Tetrahydrofolate + 2-Dehydropantoate (R01226, EC 2.1.2.11). Catalysed by 3-methyl-2-oxobutanoate hydroxymethyltransferase: panB (MIU77_06710).
(3) 2-Dehydropantoate <=> (R)-Pantoate. Reaction R02472.
(4) New starting compound: L-Aspartate <=> beta-Alanine. L-Aspartate <=> beta-Alanine + CO2 (R00489, EC 4.1.1.11, 4.1.1.15). Catalysed by aspartate 1-decarboxylase: MIU77_01840; glutamate decarboxylase: MIU77_14675.
(5) (R)-Pantoate + beta-Alanine <=> Pantothenate. ATP + (R)-Pantoate + beta-Alanine <=> AMP + Diphosphate + Pantothenate (R02473, EC 6.3.2.1). Catalysed by pantoate--beta-alanine ligase: panC (MIU77_01835).

## Ergothioneine biosynthesis, bacteria, histidine => ergothioneine (module M01062, partly present)
(1) L-Glutamate + L-Cysteine => gamma-L-Glutamyl-L-cysteine. ATP + L-Glutamate + L-Cysteine <=> ADP + Orthophosphate + gamma-L-Glutamyl-L-cysteine (R00894, EC 6.3.2.2). Catalysed by glutamate---cysteine ligase: egtA (MIU77_00540).
(2) New starting compound: L-Histidine => Hercynine. L-Histidine + 3 S-Adenosyl-L-methionine + H+ <=> Hercynine + 3 S-Adenosyl-L-homocysteine (R01169, EC 2.1.1.44). Catalysed by L-histidine Nalpha-methyltransferase: egtD (MIU77_00525).
(3) gamma-L-Glutamyl-L-cysteine + Hercynine => gamma-L-Glutamyl-S-(hercyn-2-yl)-L-cysteine S-oxide. Hercynine + gamma-L-Glutamyl-L-cysteine + Oxygen <=> gamma-L-Glutamyl-S-(hercyn-2-yl)-L-cysteine S-oxide + H2O (R11013, EC 1.14.99.50). Catalysed by gamma-glutamyl hercynylcysteine S-oxide synthase: egtB (MIU77_00535).
(4) gamma-L-Glutamyl-S-(hercyn-2-yl)-L-cysteine S-oxide => S-(Hercyn-2-yl)-L-cysteine S-oxide. gamma-L-Glutamyl-S-(hercyn-2-yl)-L-cysteine S-oxide + H2O <=> S-(Hercyn-2-yl)-L-cysteine S-oxide + L-Glutamate (R11021, EC 3.5.1.118). Catalysed by gamma-glutamyl hercynylcysteine S-oxide hydrolase: egtC (MIU77_00530).
(5) S-(Hercyn-2-yl)-L-cysteine S-oxide => Ergothioneine. Reaction R11023.

## Further reactions
  OPC8-CoA <=> trans-2-Enoyl-OPC8-CoA. OPC8-CoA + FAD <=> trans-2-Enoyl-OPC8-CoA + FADH2 (R07888, EC 1.3.3.6). Catalysed by acyl-CoA oxidase: MIU77_06375.
  3-Oxo-OPC8-CoA <=> OPC6-CoA. OPC6-CoA + Acetyl-CoA <=> CoA + 3-Oxo-OPC8-CoA (R07891, EC 2.3.1.16). Catalysed by acetyl-CoA acyltransferase: MIU77_04370, MIU77_10560, MIU77_10980, MIU77_12085.
  OPC6-CoA <=> trans-2-Enoyl-OPC6-CoA. OPC6-CoA + FAD <=> trans-2-Enoyl-OPC6-CoA + FADH2 (R07892, EC 1.3.3.6). Catalysed by acyl-CoA oxidase: MIU77_06375.
  3-Oxo-OPC6-CoA <=> OPC4-CoA. OPC4-CoA + Acetyl-CoA <=> CoA + 3-Oxo-OPC6-CoA (R07895, EC 2.3.1.16). Catalysed by acetyl-CoA acyltransferase: MIU77_04370, MIU77_10560, MIU77_10980, MIU77_12085.
  OPC4-CoA <=> trans-2-Enoyl-OPC4-CoA. OPC4-CoA + FAD <=> trans-2-Enoyl-OPC4-CoA + FADH2 (R07896, EC 1.3.3.6). Catalysed by acyl-CoA oxidase: MIU77_06375.
  3-Oxo-OPC4-CoA <=> (+)-7-Isojasmonic acid CoA. (+)-7-Isojasmonic acid CoA + Acetyl-CoA <=> CoA + 3-Oxo-OPC4-CoA (R07899, EC 2.3.1.16). Catalysed by acetyl-CoA acyltransferase: MIU77_04370, MIU77_10560, MIU77_10980, MIU77_12085.
  Acetyl-CoA <=> Acetoacetyl-CoA. 2 Acetyl-CoA <=> CoA + Acetoacetyl-CoA (R00238, EC 2.3.1.16, 2.3.1.9). Catalysed by acetyl-CoA C-acetyltransferase: MIU77_02055, MIU77_02125, MIU77_02255, MIU77_03110, MIU77_03625, MIU77_04075, MIU77_07180, MIU77_08280, MIU77_08630, MIU77_10615, MIU77_10805, MIU77_17645; acetyl-CoA acyltransferase: MIU77_04370, MIU77_10560, MIU77_10980, MIU77_12085.
  Isochorismate <=> 2-Succinyl-5-enolpyruvyl-6-hydroxy-3-cyclohexene-1-carboxylate. Isochorismate + 2-Oxoglutarate <=> 2-Succinyl-5-enolpyruvyl-6-hydroxy-3-cyclohexene-1-carboxylate + CO2 (R08165, EC 2.2.1.9). Catalysed by 2-succinyl-5-enolpyruvyl-6-hydroxy-3-cyclohexene-1-carboxylate synthase: menD (MIU77_15830).
  2-Succinylbenzoate <=> 2-Succinylbenzoyl-CoA. ATP + 2-Succinylbenzoate + CoA <=> AMP + Diphosphate + 2-Succinylbenzoyl-CoA (R04030, EC 6.2.1.26). Catalysed by o-succinylbenzoate---CoA ligase: menE (MIU77_15900).
  1,4-Dihydroxy-2-naphthoyl-CoA <=> 1,4-Dihydroxy-2-naphthoate. 1,4-Dihydroxy-2-naphthoyl-CoA + H2O <=> 1,4-Dihydroxy-2-naphthoate + CoA (R07262, EC 3.1.2.28). Catalysed by 1,4-dihydroxy-2-naphthoyl-CoA hydrolase: MIU77_08365.
  Hydrogen peroxide <=> Oxygen. 2 Hydrogen peroxide <=> Oxygen + 2 H2O (R00009, EC 1.11.1.6). Catalysed by catalase: MIU77_00555, MIU77_14240.
  Glycine <=> L-Serine. 5,10-Methylenetetrahydrofolate + Glycine + H2O <=> Tetrahydrofolate + L-Serine (R00945, EC 2.1.2.1). Catalysed by glycine hydroxymethyltransferase: MIU77_04170.
  Glycine <=> Ammonia. Glycine + Tetrahydrofolate + NAD+ <=> 5,10-Methylenetetrahydrofolate + Ammonia + CO2 + NADH + H+ (R01221, EC 1.4.1.27). Catalysed by glycine cleavage system P protein (glycine dehydrogenase): gcvP (MIU77_08415); dihydrolipoyl dehydrogenase: lpdA (MIU77_16265); glycine cleavage system T protein (aminomethyltransferase): gcvT (MIU77_06820); glycine cleavage system H protein: gcvH (MIU77_08440).
  GTP <=> 2,5-Diamino-6-(5-phospho-D-ribosylamino)pyrimidin-4(3H)-one. GTP + 4 H2O <=> Formate + 2,5-Diamino-6-(5-phospho-D-ribosylamino)pyrimidin-4(3H)-one + 2 Orthophosphate (R00425, EC 3.5.4.25). Catalysed by 3,4-dihydroxy 2-butanone 4-phosphate synthase / GTP cyclohydrolase II: MIU77_09670.
  2,5-Diamino-6-(5-phospho-D-ribosylamino)pyrimidin-4(3H)-one <=> 5-Amino-6-(5'-phosphoribosylamino)uracil. 2,5-Diamino-6-(5-phospho-D-ribosylamino)pyrimidin-4(3H)-one + H2O <=> 5-Amino-6-(5'-phosphoribosylamino)uracil + Ammonia (R03459, EC 3.5.4.26). Catalysed by diaminohydroxyphosphoribosylaminopyrimidine deaminase / 5-amino-6-(5-phosphoribosylamino)uracil reductase: ribD (MIU77_09690).
  5-Amino-6-(5'-phosphoribosylamino)uracil <=> 5-Amino-6-(5'-phospho-D-ribitylamino)uracil. 5-Amino-6-(5'-phospho-D-ribitylamino)uracil + NADP+ <=> 5-Amino-6-(5'-phosphoribosylamino)uracil + NADPH + H+ (R03458, EC 1.1.1.193). Catalysed by diaminohydroxyphosphoribosylaminopyrimidine deaminase / 5-amino-6-(5-phosphoribosylamino)uracil reductase: ribD.
  D-Ribulose 5-phosphate <=> L-3,4-Dihydroxybutan-2-one 4-phosphate. D-Ribulose 5-phosphate <=> L-3,4-Dihydroxybutan-2-one 4-phosphate + Formate (R07281, EC 4.1.99.12). Catalysed by 3,4-dihydroxy 2-butanone 4-phosphate synthase / GTP cyclohydrolase II: MIU77_09670.
  5-Amino-6-(1-D-ribitylamino)uracil + L-3,4-Dihydroxybutan-2-one 4-phosphate <=> 6,7-Dimethyl-8-(D-ribityl)lumazine. 5-Amino-6-(1-D-ribitylamino)uracil + L-3,4-Dihydroxybutan-2-one 4-phosphate <=> 6,7-Dimethyl-8-(D-ribityl)lumazine + 2 H2O + Orthophosphate (R04457, EC 2.5.1.78). Catalysed by 6,7-dimethyl-8-ribityllumazine synthase: ribH (MIU77_09665).
  D-Fructose 6-phosphate <=> D-Mannose 6-phosphate. D-Mannose 6-phosphate <=> D-Fructose 6-phosphate (R00772, EC 5.3.1.8). Catalysed by mannose-6-phosphate isomerase: manA (MIU77_13945).
  D-Mannose 6-phosphate <=> D-Mannose 1-phosphate (R01818, EC 5.4.2.8). Catalysed by phosphomannomutase: MIU77_14320.
  Indoleglycerol phosphate <=> Indole. Indoleglycerol phosphate <=> Indole + D-Glyceraldehyde 3-phosphate (R02340, EC 4.2.1.20). Catalysed by tryptophan synthase alpha chain: trpA; tryptophan synthase beta chain: trpB.
  L-Methionine <=> S-Adenosyl-L-methionine. Orthophosphate + Diphosphate + S-Adenosyl-L-methionine <=> ATP + L-Methionine + H2O (R00177, EC 2.5.1.6). Catalysed by S-adenosylmethionine synthetase: metK (MIU77_09730).
  L-4-Hydroxyphenylglycine + L-Arginine + L-Serine <=> Nocardicin G. 5 ATP + 3 L-4-Hydroxyphenylglycine + L-Arginine + L-Serine + H2O <=> 5 AMP + 5 Diphosphate + Nocardicin G + L-4-Hydroxyphenylglycyl-L-arginine (R10880). Catalysed by MbtH protein: MIU77_06240.
  Phenylpyruvate <=> L-Phenylalanine. L-Phenylalanine + 2-Oxoglutarate <=> Phenylpyruvate + L-Glutamate (R00694, EC 2.6.1.9). Catalysed by histidinol-phosphate aminotransferase: hisC, cobC, MIU77_09130.
  O-Acetyl-L-serine + Hydrogen sulfide <=> L-Cysteine. O-Acetyl-L-serine + Hydrogen sulfide <=> L-Cysteine + Acetate (R00897, EC 2.5.1.47). Catalysed by cysteine synthase: MIU77_01535.
  Links Long-chain acyl-[acyl-carrier protein] + Malonyl-[acyl-carrier protein] and Acyl-carrier protein + Long-chain 3-oxoacyl-[acyl-carrier protein]. Long-chain acyl-[acyl-carrier protein] + Malonyl-[acyl-carrier protein] <=> Long-chain 3-oxoacyl-[acyl-carrier protein] + CO2 + Acyl-carrier protein (R13258, EC 2.3.1.293). Catalysed by meromycolic acid 3-oxoacyl-[acyl-carrier protein] synthase I: kasA (MIU77_06600).
  Links Very-long-chain acyl-[acyl-carrier protein] + Malonyl-[acyl-carrier protein] and Acyl-carrier protein + Very-long-chain 3-oxoacyl-[acyl-carrier protein]. Very-long-chain acyl-[acyl-carrier protein] + Malonyl-[acyl-carrier protein] <=> Very-long-chain 3-oxoacyl-[acyl-carrier protein] + CO2 + Acyl-carrier protein (R13262, EC 2.3.1.293). Catalysed by meromycolic acid 3-oxoacyl-[acyl-carrier protein] synthase I: kasA.
  Ultra-long-chain mono-unsaturated acyl-[acyl-carrier protein] + Malonyl-[acyl-carrier protein] <=> Ultra-long-chain mono-unsaturated 3-oxo-fatty acyl-[acyl-carrier protein]. Ultra-long-chain mono-unsaturated acyl-[acyl-carrier protein] + Malonyl-[acyl-carrier protein] <=> Ultra-long-chain mono-unsaturated 3-oxo-fatty acyl-[acyl-carrier protein] + CO2 + Acyl-carrier protein (R13266, EC 2.3.1.293). Catalysed by meromycolic acid 3-oxoacyl-[acyl-carrier protein] synthase I: kasA.
  Ultra-long-chain mono-unsaturated 3-oxo-fatty acyl-[acyl-carrier protein] <=> Ultra-long-chain mono-unsaturated (3R)-3-hydroxyacyl-[acyl-carrier protein]. Ultra-long-chain mono-unsaturated (3R)-3-hydroxyacyl-[acyl-carrier protein] + NADP+ <=> Ultra-long-chain mono-unsaturated 3-oxo-fatty acyl-[acyl-carrier protein] + NADPH + H+ (R13267, EC 1.1.1.-). Catalysed by meromycolic acid 3-oxoacyl-[acyl-carrier protein] reductase: fabG1 (MIU77_09445).
  Ultra-long-chain mono-unsaturated (3R)-3-hydroxyacyl-[acyl-carrier protein] <=> Ultra-long-chain mono-unsaturated trans-2-enoyl-[acyl-carrier protein]. Ultra-long-chain mono-unsaturated (3R)-3-hydroxyacyl-[acyl-carrier protein] <=> Ultra-long-chain mono-unsaturated trans-2-enoyl-[acyl-carrier protein] + H2O (R13268, EC 4.2.1.-). Catalysed by meromycolic acid (3R)-3-hydroxyacyl-[acyl-carrier protein] dehydratase HadA: hadA (MIU77_15290); meromycolic acid (3R)-3-hydroxyacyl-[acyl-carrier protein] dehydratase HadB: hadB (MIU77_15285); meromycolic acid (3R)-3-hydroxyacyl-[acyl-carrier protein] dehydratase HadAB: MIU77_08975.
  Ultra-long-chain mono-unsaturated trans-2-enoyl-[acyl-carrier protein] <=> Ultra-long-chain mono-unsaturated acyl-[acyl-carrier protein]. Ultra-long-chain mono-unsaturated acyl-[acyl-carrier protein] + NAD+ <=> Ultra-long-chain mono-unsaturated trans-2-enoyl-[acyl-carrier protein] + NADH + H+ (R13269, EC 1.3.1.118). Catalysed by meromycolic acid enoyl-[acyl-carrier protein] reductase: inhA (MIU77_09440).
  Ultra-long-chain di-unsaturated acyl-[acyl-carrier protein] + Malonyl-[acyl-carrier protein] <=> Ultra-long-chain di-unsaturated 3-oxo-fatty acyl-[acyl-carrier protein]. Ultra-long-chain di-unsaturated acyl-[acyl-carrier protein] + Malonyl-[acyl-carrier protein] <=> Ultra-long-chain di-unsaturated 3-oxo-fatty acyl-[acyl-carrier protein] + CO2 + Acyl-carrier protein (R13270, EC 2.3.1.294). Catalysed by meromycolic acid 3-oxoacyl-[acyl-carrier protein] synthase II: kasB (MIU77_06595).
